Mycolic acid biosynthesis - Streptococcus thermophilus LMG 18311
KEGG pathway stl00074
Organism: Streptococcus thermophilus LMG 18311 (Prokaryotes > Bacteria > Bacilli > Streptococcus)
Derived from the reference map by orthology, which does not show that the pathway is active here.
Class: Metabolism > Lipid metabolism

Mycolic acids are alpha-alkyl, beta-hydroxy long-chain fatty acids, which are essential components of the cell walls of mycobacteria and related bacteria such as Nocardia and Rhodococcus. The structures of mycolic acids are composed of a meromycolic chain and an alpha-branch. Functional groups and carbon chain lengths vary depending on the genus, species and strain levels of bacteria. Corynebacteria also synthesize mycolic acids, called corynomycolic acids, which are shorter and less modified than mycobacterial mycolic acids. In mycobacteria, the biosynthetic pathway starts with de novo synthesis and elongation of fatty acids by FAS I and FAS II, respectively. FAS II products undergo further elongation, desaturation and modification to produce meromycolic acids, while carboxylation of very-long-chain acyl-CoA further elongated by FAS I yields carboxyacyl-CoA (alpha-branch). Mycolic beta-ketoester formed by condensation of the activated meromycolic chain and the carboxylated acyl chain, upon reduction, leads to the mature mycolate, TMM (trehalose monomycolate). Mycolyltransferase (Ag85) then catalyzes the transfer of a mycolate from TMM to the cell wall arabinogalactan and to other TMMs to form mAGP and TDM (trehalose dimycolate), respectively.

Reactions
Malonyl-CoA + Acyl-carrier protein => Malonyl-[acyl-carrier protein]. Malonyl-CoA + Acyl-carrier protein <=> CoA + Malonyl-[acyl-carrier protein] (R01626, EC 2.3.1.39). Catalysed by [acyl-carrier-protein] S-malonyltransferase: fabD (stu0386).
Apo-[acyl-carrier protein] => Acyl-carrier protein. CoA + Apo-[acyl-carrier protein] <=> Adenosine 3',5'-bisphosphate + Acyl-carrier protein (R01625, EC 2.7.8.7). Catalysed by holo-[acyl-carrier protein] synthase: acpS (stu1727).

Other genes on the map
acpP1 (stu0029): acyl carrier protein [K02078]
acpP2 (stu0384): acyl carrier protein [K02078]
